Path2Models BMID000000141096: D-Alanine metabolism
Organism: Acinetobacter baumannii (strain AB0057)
2 reactions and 6 genes.
The model assigns no subsystems; reactions are grouped by the KEGG pathway of their KEGG reaction, so a group may be only a fragment of its pathway. Arrows are two-way because the pipeline did not curate directions.

1. D-alanine:D-alanine ligase (ADP-forming) (MNXR614_i), EC 6.3.2.4
   H(+) + D-alanyl-D-alanine + ADP + phosphate <-> 2 D-alanine zwitterion + ATP  (intracellular)
   Genes: AB57_3785 or MetaCyc_GHQY_3775_MONOMER
   KEGG R01150

2. alanine racemase (MNXR626_i), EC 5.1.1.1
   D-alanine zwitterion <-> L-alanine zwitterion  (intracellular)
   Genes: AB57_0139 or AB57_2513 or MetaCyc_GHQY_143_MONOMER or MetaCyc_GHQY_2500_MONOMER
   KEGG R00401